One subsystem of Rubrobacter xylanophilus DSM 9941 SEED model (ModelSEED/ProjectNotebooks), a genome-scale metabolic model of Rubrobacter xylanophilus DSM 9941: 7 reactions and 9 genes.

1. 2-succinyl-5-enolpyruvyl-6-hydroxy-3-cyclohexene-1-carboxylate, EC 2.2.1.9
   2-Oxoglutarate + H+ + Isochorismate => CO2 + 2-Succinyl-5-enolpyruvyl-6-hydroxy-3-cyclohexene-1-carboxylate  (cytosol)
   Genes: peg.2536

2. 2-succinyl-6-hydroxy-2,4-cyclohexadiene-1-carboxylate synthase, EC 4.2.99.20
   2-Succinyl-5-enolpyruvyl-6-hydroxy-3-cyclohexene-1-carboxylate => Pyruvate + SHCHC  (cytosol)
   Genes: peg.2534

3. O-succinylbenzoate-CoA synthase, EC 4.2.1.-
   SHCHC => H2O + Succinylbenzoate  (cytosol)
   Genes: peg.2532

4. O-Succinylbenzoate:CoA ligase (AMP-forming), EC 6.2.1.26
   ATP + CoA + H+ + Succinylbenzoate => PPi + AMP + Succinylbenzoyl-CoA  (cytosol)
   Genes: peg.2531

5. rxn05024, EC 4.1.3.36
   H+ + Succinylbenzoyl-CoA => H2O + 1,4-Dihydroxy-2-naphthoyl-CoA  (cytosol)
   Genes: peg.2533

6. rxn04673, EC 2.5.1.-
   1-4-Dihydroxy-2-naphthoate + Phytyl diphosphate => CO2 + PPi + H+ + Demethylphylloquinone  (cytosol)
   Genes: peg.1732

7. rxn04674, EC 2.1.1.-
   S-Adenosyl-L-methionine + Demethylphylloquinone => S-Adenosyl-homocysteine + H+ + Vitamin K1  (cytosol)
   Genes: peg.1738 or peg.2519 or peg.295

Subsystem: Menaquinone and Phylloquinone Biosynthesis